Starch and sucrose metabolism in Bacteroidales bacterium H4
Subsystem of 1807752.0 (lanl/friendlyNets), a genome-scale metabolic model of Bacteroidales bacterium H4. It holds 10 reactions and 17 genes.
The model file names no subsystems; reactions are grouped by the subsystem or pathway that their identifiers have in BiGG, VMH, KEGG or MetaCyc, so a group may be only a fragment of its pathway.

1. Trehalose-6-phosphate phosphohydrolase (rxn02004_c0), EC 3.1.3.12
   Trehalose 6-phosphate + H2O => Phosphate + TRHL  (cytosol)
   Genes: MDA3824172.1

2. alpha,alpha-Trehalose:orthophosphate beta-D-glucosyltransferase (rxn01966_c0), EC 2.4.1.64
   TRHL + Phosphate <=> beta-D-Glucose 1-phosphate + D-Glucose  (cytosol)
   Genes: MDA3823898.1

3. Amylomaltase (maltotetraose) (rxn08127_c0), EC 2.4.1.25, 2.4.1.8, 3.2.1.20
   Maltose + Maltotetraose <=> D-Glucose + Maltopentaose  (cytosol)
   Genes: MDA3824108.1

4. Maltose:phosphate 1-beta-D-glucosyltransferase (rxn01132_c0), EC 2.4.1.8
   Phosphate + Maltose <=> D-Glucose + beta-D-Glucose 1-phosphate  (cytosol)
   Genes: MDA3824313.1 or MDA3822625.1 or MDA3823230.1 or MDA3823898.1

5. Amylomaltase (maltopentaose) (rxn08128_c0), EC 2.4.1.25, 2.4.1.8, 3.2.1.20
   Maltose + Maltopentaose <=> Maltohexaose + D-Glucose  (cytosol)
   Genes: MDA3824108.1

6. Amylomaltase (maltotriose) (rxn08126_c0), EC 2.4.1.25, 2.4.1.8, 3.2.1.20
   Amylotriose + Maltose <=> D-Glucose + Maltotetraose  (cytosol)
   Genes: MDA3824108.1

7. Maltodextrin glucosidase (maltotriose) (rxn05746_c0), EC 2.4.1.8, 3.2.1.20
   H2O + Amylotriose <=> D-Glucose + Maltose  (cytosol)
   Genes: MDA3821205.1 or MDA3824023.1 or MDA3822001.1

8. cellobiose:phosphate alpha-D-glucosyltransferase (rxn00698_c0), EC 2.4.1.20
   Phosphate + CELB <=> D-Glucose + Glucose-1-phosphate  (cytosol)
   Genes: MDA3823926.1

9. maltose glucohydrolase (rxn00022_c0), EC 3.2.1.20
   Maltose + H2O => 2 D-Glucose  (cytosol)
   Genes: MDA3821205.1 or MDA3824023.1 or MDA3822001.1 or MDA3824070.1

10. cellobiose glucohydrolase (rxn00222_c0), EC 3.2.1.21, 3.2.1.74
   CELB + H2O => 2 D-Glucose  (cytosol)
   Genes: MDA3822194.1 or MDA3821273.1 or MDA3823423.1 or MDA3821091.1 or MDA3822967.1 or MDA3822707.1

Genes: MDA3821205.1, MDA3824023.1, MDA3822001.1, MDA3824070.1, MDA3824108.1, MDA3823898.1, MDA3824313.1, MDA3822625.1, MDA3823230.1, MDA3824172.1, MDA3822194.1, MDA3821273.1, MDA3823423.1, MDA3821091.1, MDA3822967.1, MDA3822707.1, MDA3823926.1